Pathway: Terpenoid backbone biosynthesis - Sphingobium sp. WTD-1
KEGG pathway spwt00900
Organism: Sphingobium sp. WTD-1 (Prokaryotes > Bacteria > Alphaproteobacteria > Sphingobium)
The steps and any description are KEGG's general ones. This genome's genes are matched to them by orthology.
Class: Metabolism > Metabolism of terpenoids and polyketides

Terpenoids, also known as isoprenoids, are a large class of natural products consisting of isoprene (C5) units. There are two biosynthetic pathways, the mevalonate pathway and the non-mevalonate pathway or the MEP/DOXP pathway, for the terpenoid building blocks: isopentenyl diphosphate (IPP) and dimethylallyl diphosphate (DMAPP). The action of prenyltransferases then generates higher-order building blocks: geranyl diphosphate (GPP), farsenyl diphosphate (FPP), and geranylgeranyl diphosphate (GGPP), which are the precursors of monoterpenoids (C10), sesquiterpenoids (C15), and diterpenoids (C20), respectively. Condensation of these building blocks gives rise to the precursors of sterols (C30) and carotenoids (C40). The MEP/DOXP pathway is absent in higher animals and fungi, but in green plants the MEP/DOXP and mevalonate pathways co-exist in separate cellular compartments. The MEP/DOXP pathway, operating in the plastids, is responsible for the formation of essential oil monoterpenes and linalyl acetate, some sesquiterpenes, diterpenes, and carotenoids and phytol. The mevalonate pathway, operating in the cytosol, gives rise to triterpenes, sterols, and most sesquiterpenes.

C5 isoprenoid biosynthesis, non-mevalonate pathway (module M00096, partly present):
1) D-Glyceraldehyde 3-phosphate + Pyruvate <=> 1-Deoxy-D-xylulose 5-phosphate. Pyruvate + D-Glyceraldehyde 3-phosphate <=> 1-Deoxy-D-xylulose 5-phosphate + CO2 (R05636, EC 2.2.1.7). Catalysed by 1-deoxy-D-xylulose-5-phosphate synthase: dxs (N6H05_16700).
2) 1-Deoxy-D-xylulose 5-phosphate => 2-C-Methyl-D-erythritol 4-phosphate. 2-C-Methyl-D-erythritol 4-phosphate + NADP+ <=> 1-Deoxy-D-xylulose 5-phosphate + NADPH + H+ (R05688, EC 1.1.1.267). Catalysed by 1-deoxy-D-xylulose-5-phosphate reductoisomerase: N6H05_22110.
3) 2-C-Methyl-D-erythritol 4-phosphate => 4-(Cytidine 5'-diphospho)-2-C-methyl-D-erythritol. 2-C-Methyl-D-erythritol 4-phosphate + CTP <=> 4-(Cytidine 5'-diphospho)-2-C-methyl-D-erythritol + Diphosphate (R05633, EC 2.7.7.60). Catalysed by 2-C-methyl-D-erythritol 4-phosphate cytidylyltransferase / 2-C-methyl-D-erythritol 2,4-cyclodiphosphate synthase: N6H05_15635.
4) 4-(Cytidine 5'-diphospho)-2-C-methyl-D-erythritol => 2-Phospho-4-(cytidine 5'-diphospho)-2-C-methyl-D-erythritol. 4-(Cytidine 5'-diphospho)-2-C-methyl-D-erythritol + ATP <=> 2-Phospho-4-(cytidine 5'-diphospho)-2-C-methyl-D-erythritol + ADP (R05634, EC 2.7.1.148). Catalysed by 4-diphosphocytidyl-2-C-methyl-D-erythritol kinase: N6H05_15405.
5) 2-Phospho-4-(cytidine 5'-diphospho)-2-C-methyl-D-erythritol => 2-C-Methyl-D-erythritol 2,4-cyclodiphosphate. 2-Phospho-4-(cytidine 5'-diphospho)-2-C-methyl-D-erythritol <=> 2-C-Methyl-D-erythritol 2,4-cyclodiphosphate + CMP (R05637, EC 4.6.1.12). Catalysed by 2-C-methyl-D-erythritol 4-phosphate cytidylyltransferase / 2-C-methyl-D-erythritol 2,4-cyclodiphosphate synthase: N6H05_15635.
6) 2-C-Methyl-D-erythritol 2,4-cyclodiphosphate => 1-Hydroxy-2-methyl-2-butenyl 4-diphosphate. 2-C-Methyl-D-erythritol 2,4-cyclodiphosphate + 2 Reduced ferredoxin <=> 1-Hydroxy-2-methyl-2-butenyl 4-diphosphate + H2O + 2 Oxidized ferredoxin (R08689, EC 1.17.7.1). Catalysed by (E)-4-hydroxy-3-methylbut-2-enyl-diphosphate synthase: ispG (N6H05_04230). Alternatively: 1-Hydroxy-2-methyl-2-butenyl 4-diphosphate + H2O + Oxidized flavodoxin <=> 2-C-Methyl-D-erythritol 2,4-cyclodiphosphate + Reduced flavodoxin (R10859, EC 1.17.7.3). Catalysed by (E)-4-hydroxy-3-methylbut-2-enyl-diphosphate synthase: ispG.
7) 1-Hydroxy-2-methyl-2-butenyl 4-diphosphate => Isopentenyl diphosphate. 1-Hydroxy-2-methyl-2-butenyl 4-diphosphate + 2 Reduced ferredoxin + 2 H+ <=> Isopentenyl diphosphate + 2 Oxidized ferredoxin + H2O (R05884, EC 1.17.7.4). Catalysed by 4-hydroxy-3-methylbut-2-en-1-yl diphosphate reductase: ispH (N6H05_11975).
8) Isopentenyl diphosphate <=> Dimethylallyl diphosphate. Reaction R01123. No gene is listed for this step.

C10-C20 isoprenoid biosynthesis, bacteria (module M00364, partly present):
1) Dimethylallyl diphosphate + Isopentenyl diphosphate => Geranyl diphosphate. Dimethylallyl diphosphate + Isopentenyl diphosphate <=> Diphosphate + Geranyl diphosphate (R01658, EC 2.5.1.1). Catalysed by farnesyl diphosphate synthase: N6H05_21980.
2) Geranyl diphosphate + Isopentenyl diphosphate => trans,trans-Farnesyl diphosphate. Geranyl diphosphate + Isopentenyl diphosphate <=> Diphosphate + trans,trans-Farnesyl diphosphate (R02003, EC 2.5.1.10). Catalysed by farnesyl diphosphate synthase: N6H05_21980.
3) trans,trans-Farnesyl diphosphate + Isopentenyl diphosphate => Geranylgeranyl diphosphate. Reaction R02061. No gene is listed for this step.

Further reactions:
Acetyl-CoA <=> Acetoacetyl-CoA. 2 Acetyl-CoA <=> CoA + Acetoacetyl-CoA (R00238, EC 2.3.1.9). Catalysed by acetyl-CoA C-acetyltransferase: N6H05_03035, N6H05_05195, N6H05_05535, N6H05_16135, N6H05_16895, N6H05_17485, N6H05_18375, N6H05_20005, bktB (N6H05_26205).
1-Hydroxy-2-methyl-2-butenyl 4-diphosphate => Dimethylallyl diphosphate. Dimethylallyl diphosphate + 2 Oxidized ferredoxin + H2O <=> 1-Hydroxy-2-methyl-2-butenyl 4-diphosphate + 2 Reduced ferredoxin + 2 H+ (R08210, EC 1.17.7.4). Catalysed by 4-hydroxy-3-methylbut-2-en-1-yl diphosphate reductase: ispH.
trans,trans-Farnesyl diphosphate => di-trans,poly-cis-Undecaprenyl diphosphate. trans,trans-Farnesyl diphosphate + 8 Isopentenyl diphosphate <=> di-trans,poly-cis-Undecaprenyl diphosphate + 8 Diphosphate (R06447, EC 2.5.1.31). Catalysed by undecaprenyl diphosphate synthase: N6H05_22120.
trans,trans-Farnesyl diphosphate => all-trans-Octaprenyl diphosphate. trans,trans-Farnesyl diphosphate + 5 Isopentenyl diphosphate <=> all-trans-Octaprenyl diphosphate + 5 Diphosphate (R09248, EC 2.5.1.90). Catalysed by octaprenyl-diphosphate synthase: N6H05_12215.

Compounds on the reference map, across all species:
Pyruvate; Acetyl-CoA; D-Glyceraldehyde 3-phosphate; Isopentenyl diphosphate; Dimethylallyl diphosphate; Acetoacetyl-CoA; Geranyl diphosphate; Geranylgeranyl diphosphate; (S)-3-Hydroxy-3-methylglutaryl-CoA; (R)-Mevalonate; trans,trans-Farnesyl diphosphate; (R)-5-Phosphomevalonate; (2E,6E)-Farnesol; (R)-5-Diphosphomevalonate; all-trans-Hexaprenyl diphosphate; cis-1,4-Polyisoprene; 2-trans,6-trans-Farnesal; all-trans-Nonaprenyl diphosphate; all-trans-Octaprenyl diphosphate; all-trans-Heptaprenyl diphosphate; all-trans-Pentaprenyl diphosphate; Protein C-terminal S-farnesyl-L-cysteine; di-trans,poly-cis-Undecaprenyl diphosphate; Protein C-terminal S-farnesyl-L-cysteine methyl ester; Phytyl diphosphate; ditrans,polycis-Polyprenyl diphosphate; Polyprenol; 2-C-Methyl-D-erythritol 4-phosphate; 4-(Cytidine 5'-diphospho)-2-C-methyl-D-erythritol; 2-Phospho-4-(cytidine 5'-diphospho)-2-C-methyl-D-erythritol; 1-Deoxy-D-xylulose 5-phosphate; 2-C-Methyl-D-erythritol 2,4-cyclodiphosphate; 1-Hydroxy-2-methyl-2-butenyl 4-diphosphate; Isoprene; 2-cis,6-trans-Farnesyl diphosphate; all-trans-Decaprenyl diphosphate; trans,octacis-Decaprenyl diphosphate; Farnesylcysteine; 2-cis,6-cis-Farnesyl diphosphate; tritrans,heptacis-Undecaprenyl diphosphate; trans,polycis-Polyprenyl diphosphate; S-Farnesyl protein; trans,trans-Farnesyl phosphate; Isopentenyl phosphate; (R)-Mevalonate 3-phosphate; (R)-Mevalonate 3,5-bisphosphate; trans-Anhydromevalonate 5-phosphate

Related pathways:
Glycolysis / Gluconeogenesis; Steroid biosynthesis; Ubiquinone and other terpenoid-quinone biosynthesis; Cysteine and methionine metabolism; Carotenoid biosynthesis
